One subsystem of Automatically generated from KEGG database (SysBioChalmers/RAVEN), a genome-scale metabolic model of an organism or community that the file does not name: 25 reactions.

reaction | equation | compartment | EC | gene rule | PMID
CMP-N-acetylneuraminate:lactosylceramide | LacCer + CMP-N-acetylneuraminate ⇌ GM3 + CMP | several | 2.4.3.9 | - | -
(N-Acetylneuraminyl)-galactosylglucosylceramide | GM3 + UDP-N-acetyl-D-galactosamine ⇌ GM2 + UDP | several | 2.4.1.92 | - | -
UDPgalactose:N-acetyl-D-galactosaminyl-(N-acetylneuraminyl)-D- | GM2 + UDP-galactose ⇌ GM1 + UDP | several | 2.4.1.62 | - | -
CMP-N-acetylneuraminate:D-galactosyl-N-acetyl-D-galactosaminyl-(N- | GM1 + CMP-N-acetylneuraminate ⇌ GD1a + CMP | several | 2.4.3.2 | - | -
CMP-N-acetylneuraminate:alpha-N-acetylneuraminyl-2,3-beta-D- | GD1a + CMP-N-acetylneuraminate ⇌ GT1a + CMP | several | 2.4.3.- | - | -
R05945 | GD1a + CMP-N-acetylneuraminate ⇌ GT1aalpha + CMP | several | - | - | -
R05944 | GM1 + GDP-L-fucose → Fucosyl-GM1 + GDP | several | 2.4.1.- | - | -
D-Galactosyl-N-acetyl-D-galactosaminyl-(N-acetylneuraminyl)-D- | H2O + GM1 ⇌ Galactose + GM2 | several | 3.2.1.23 | - | -
N-Acetyl-D-galactosaminyl-(N-acetylneuraminyl)-D-galactosyl-D- | H2O + GM2 ⇌ N-Acetyl-D-chondrosamine + GM3 | several | 3.2.1.52 | - | -
CMP-N-acetylneuraminate:alpha-N-acetylneuraminyl-2,3-beta-D- | GM3 + CMP-N-acetylneuraminate ⇌ GD3 + CMP | several | 2.4.3.8 | - | -
(N-Acetylneuraminyl)-galactosylglucosylceramide | GD3 + UDP-N-acetyl-D-galactosamine ⇌ GD2 + UDP | several | 2.4.1.92 | - | -
rxn03460 | GD2 + UDP-galactose ⇌ GD1b + UDP | several | 2.4.1.62 | - | -
rxn03466 | GD1b + CMP-N-acetylneuraminate ⇌ GT1b + CMP | several | 2.4.3.2 | - | -
R05950 | GT1b + CMP-N-acetylneuraminate ⇌ GQ1b + CMP | several | 2.4.99.- | - | -
R05951 | GT1b + CMP-N-acetylneuraminate ⇌ GQ1balpha + CMP | several | - | - | -
R05947 | GD3 + CMP-N-acetylneuraminate ⇌ GT3 + CMP | several | 2.4.3.8 | - | -
R05952 | GT3 + UDP-N-acetyl-D-galactosamine ⇌ GT2 + UDP | several | 2.4.1.92 | - | -
R05953 | GT2 + UDP-galactose ⇌ GT1c + UDP | several | 2.4.1.62 | - | -
R05954 | GT1c + CMP-N-acetylneuraminate ⇌ GQ1c + CMP | several | 2.4.3.- | - | -
R05955 | GQ1c + CMP-N-acetylneuraminate ⇌ GP1c + CMP | several | 2.4.99.- | - | -
UDP-N-Acetyl-D-galactosamine:(N-acetylneuraminyl)-D-galactosyl--D- | LacCer + UDP-N-acetyl-D-galactosamine ⇌ GA2 + UDP | several | 2.4.1.92 | - | -
rxn03461 | GA2 + UDP-galactose ⇌ GA1 + UDP | several | 2.4.1.62 | - | -
R05957 | GA1 + CMP-N-acetylneuraminate ⇌ GM1b + CMP | several | 2.4.3.2 | - | -
R05958 | GM1b + CMP-N-acetylneuraminate ⇌ GD1c + CMP | several | - | - | -
R05959 | GM1b + CMP-N-acetylneuraminate ⇌ GD1a + CMP | several | 2.4.3.7 | - | -

Subsystem: Glycosphingolipid biosynthesis - ganglio series